Vitamin B12 metabolism in Collinsella ihuae GD8
Subsystem of AGORA2 Collinsella ihuae GD8, a genome-scale metabolic model of Collinsella ihuae GD8, version 2.01. It holds 7 reactions and 1 gene.

reaction | equation | compartment | EC | gene rule | PMID
CBIAT: Cobinamide adenyltransferase | ATP + Cobinamide + H+ <-> Adenosyl cobinamide + triphosphate(5-) | cytosol | 2.5.1.17 | BN3789_RS01510 or BN3789_RS01510 | -
ADOCBIK: Adenosyl cobinamide kinase | Adenosyl cobinamide + ATP -> Adenosyl cobinamide phosphate + ADP + H+ | cytosol | 2.7.1.156 | - | -
ACBIPGT: Adenosyl cobinamide phosphate guanyltransferase | Adenosyl cobinamide phosphate + GTP + H+ -> Adenosine-GDP-cobinamide + Diphosphate | cytosol | 2.7.1.156 | - | -
ADOCBLS: Adenosylcobalamin 5-phosphate synthase | Adenosine-GDP-cobinamide + N1-(alpha-D-ribosyl)-5,6-dimethylbenzimidazole -> Adenosylcobalamin + GMP + H+ | cytosol | 3.1.3.73 | - | -
CBLAT: cob(I)alamin adenosyltransferase | ATP + Cob(I)alamin + H+ <-> Adenosylcobalamin + triphosphate(5-) | cytosol | 2.5.1.17 | BN3789_RS01510 | -
CYRDAAT: cob(I)yrinic acid a,c-diamide adenosyltransferase | ATP + Cob(I)yrinate a,c diamide + H+ -> Adenosyl cobyrinate diamide + triphosphate(5-) | cytosol | 2.5.1.17 | BN3789_RS01510 | -
RZ5PP: alpha-ribazole 5-phosphate phosphatase | N1-(5-Phospho-alpha-D-ribosyl)-5,6-dimethylbenzimidazole + H2O -> phosphate + N1-(alpha-D-ribosyl)-5,6-dimethylbenzimidazole | cytosol | 3.1.3.- | - | -